EMBL GEMs Neisseria mucosa C102: NAD Metabolism
Organism: Neisseria mucosa C102
4 reactions and 2 genes.
The model file names no subsystems; reactions are grouped by the subsystem or pathway that their identifiers have in BiGG, VMH, KEGG or MetaCyc, so a group may be only a fragment of its pathway.

1. Nicotinate-mononucleotide adenylyltransferase (NADS2), EC 6.3.5.1
   ATP + Deamino-NAD+ + L-Glutamine + H2O => AMP + L-Glutamate + H+ + NAD+ + Diphosphate  (cytosol)
   Genes: WP_003747146.1

2. Nicotinamide ribonucleotide phosphohydrolase (NMNHYD), EC 3.1.3.5
   H2O + NMN => Phosphate + N Ribosylnicotinamide C11H15N2O5  (cytosol)
   Genes: WP_003745607.1

3. Nicotinate D-ribonucleotide synthase (ATP) (NICRNS), EC 2.7.1.173
   ATP + Nicotinate D-ribonucleoside => ADP + H+ + Nicotinate D-ribonucleotide  (cytosol)
   Genes: WP_003745607.1

4. 5'-nucleotidase (NT5C), EC 3.1.3.5
   H2O + Nicotinate D-ribonucleotide => Phosphate + Nicotinate D-ribonucleoside  (cytosol)

Genes: WP_003747146.1, WP_003745607.1